Hepatic triacylglycerol lipase (gene LIPC, UniProt P11150, HMDBP00226, locus 15q21-q23); also called HL, Hepatic lipase, Lipase member C (part 9 of 28)

Organism: Homo sapiens

Associated metabolites
TG(20:0/20:4(8Z,11Z,14Z,17Z)/20:2n6); TG(20:0/20:4(8Z,11Z,14Z,17Z)/20:3n6); TG(20:0/20:4(8Z,11Z,14Z,17Z)/20:4(5Z,8Z,11Z,14Z)); TG(20:0/20:4(8Z,11Z,14Z,17Z)/22:2(13Z,16Z)); TG(20:0/20:4(8Z,11Z,14Z,17Z)/22:4(7Z,10Z,13Z,16Z)); TG(20:0/20:4(8Z,11Z,14Z,17Z)/22:5(4Z,7Z,10Z,13Z,16Z)); TG(20:0/20:4(8Z,11Z,14Z,17Z)/18:3(9Z,12Z,15Z)); TG(20:0/20:4(8Z,11Z,14Z,17Z)/18:4(6Z,9Z,12Z,15Z)); TG(20:0/20:4(8Z,11Z,14Z,17Z)/20:4(8Z,11Z,14Z,17Z)); TG(20:0/20:4(8Z,11Z,14Z,17Z)/20:5(5Z,8Z,11Z,14Z,17Z)); TG(20:0/20:4(8Z,11Z,14Z,17Z)/22:5(7Z,10Z,13Z,16Z,19Z)); TG(20:0/20:4(8Z,11Z,14Z,17Z)/22:6(4Z,7Z,10Z,13Z,16Z,19Z)); TG(20:0/20:4(8Z,11Z,14Z,17Z)/O-18:0); TG(20:0/20:5(5Z,8Z,11Z,14Z,17Z)/20:0); TG(20:0/20:5(5Z,8Z,11Z,14Z,17Z)/22:0); TG(20:0/20:5(5Z,8Z,11Z,14Z,17Z)/24:0); TG(20:0/20:5(5Z,8Z,11Z,14Z,17Z)/14:1(9Z)); TG(20:0/20:5(5Z,8Z,11Z,14Z,17Z)/16:1(9Z)); TG(20:0/20:5(5Z,8Z,11Z,14Z,17Z)/18:1(11Z)); TG(20:0/20:5(5Z,8Z,11Z,14Z,17Z)/18:1(9Z)); TG(20:0/20:5(5Z,8Z,11Z,14Z,17Z)/20:1(11Z)); TG(20:0/20:5(5Z,8Z,11Z,14Z,17Z)/20:3(5Z,8Z,11Z)); TG(20:0/20:5(5Z,8Z,11Z,14Z,17Z)/22:1(13Z)); TG(20:0/20:5(5Z,8Z,11Z,14Z,17Z)/24:1(15Z)); TG(20:0/20:5(5Z,8Z,11Z,14Z,17Z)/18:2(9Z,12Z)); TG(20:0/20:5(5Z,8Z,11Z,14Z,17Z)/18:3(6Z,9Z,12Z)); TG(20:0/20:5(5Z,8Z,11Z,14Z,17Z)/20:2n6); TG(20:0/20:5(5Z,8Z,11Z,14Z,17Z)/20:3n6); TG(20:0/20:5(5Z,8Z,11Z,14Z,17Z)/20:4(5Z,8Z,11Z,14Z)); TG(20:0/20:5(5Z,8Z,11Z,14Z,17Z)/22:2(13Z,16Z)); TG(20:0/20:5(5Z,8Z,11Z,14Z,17Z)/22:4(7Z,10Z,13Z,16Z)); TG(20:0/20:5(5Z,8Z,11Z,14Z,17Z)/22:5(4Z,7Z,10Z,13Z,16Z)); TG(20:0/20:5(5Z,8Z,11Z,14Z,17Z)/18:3(9Z,12Z,15Z)); TG(20:0/20:5(5Z,8Z,11Z,14Z,17Z)/18:4(6Z,9Z,12Z,15Z)); TG(20:0/20:5(5Z,8Z,11Z,14Z,17Z)/20:4(8Z,11Z,14Z,17Z)); TG(20:0/20:5(5Z,8Z,11Z,14Z,17Z)/20:5(5Z,8Z,11Z,14Z,17Z)); TG(20:0/20:5(5Z,8Z,11Z,14Z,17Z)/22:5(7Z,10Z,13Z,16Z,19Z)); TG(20:0/20:5(5Z,8Z,11Z,14Z,17Z)/22:6(4Z,7Z,10Z,13Z,16Z,19Z)); TG(20:0/20:5(5Z,8Z,11Z,14Z,17Z)/O-18:0); TG(20:0/22:5(7Z,10Z,13Z,16Z,19Z)/20:0); TG(20:0/22:5(7Z,10Z,13Z,16Z,19Z)/22:0); TG(20:0/22:5(7Z,10Z,13Z,16Z,19Z)/24:0); TG(20:0/22:5(7Z,10Z,13Z,16Z,19Z)/14:1(9Z)); TG(20:0/22:5(7Z,10Z,13Z,16Z,19Z)/16:1(9Z)); TG(20:0/22:5(7Z,10Z,13Z,16Z,19Z)/18:1(11Z)); TG(20:0/22:5(7Z,10Z,13Z,16Z,19Z)/18:1(9Z)); TG(20:0/22:5(7Z,10Z,13Z,16Z,19Z)/20:1(11Z)); TG(20:0/22:5(7Z,10Z,13Z,16Z,19Z)/20:3(5Z,8Z,11Z)); TG(20:0/22:5(7Z,10Z,13Z,16Z,19Z)/22:1(13Z)); TG(20:0/22:5(7Z,10Z,13Z,16Z,19Z)/24:1(15Z)); TG(20:0/22:5(7Z,10Z,13Z,16Z,19Z)/18:2(9Z,12Z)); TG(20:0/22:5(7Z,10Z,13Z,16Z,19Z)/18:3(6Z,9Z,12Z)); TG(20:0/22:5(7Z,10Z,13Z,16Z,19Z)/20:2n6); TG(20:0/22:5(7Z,10Z,13Z,16Z,19Z)/20:3n6); TG(20:0/22:5(7Z,10Z,13Z,16Z,19Z)/20:4(5Z,8Z,11Z,14Z)); TG(20:0/22:5(7Z,10Z,13Z,16Z,19Z)/22:2(13Z,16Z)); TG(20:0/22:5(7Z,10Z,13Z,16Z,19Z)/22:4(7Z,10Z,13Z,16Z)); TG(20:0/22:5(7Z,10Z,13Z,16Z,19Z)/22:5(4Z,7Z,10Z,13Z,16Z)); TG(20:0/22:5(7Z,10Z,13Z,16Z,19Z)/18:3(9Z,12Z,15Z)); TG(20:0/22:5(7Z,10Z,13Z,16Z,19Z)/18:4(6Z,9Z,12Z,15Z)); TG(20:0/22:5(7Z,10Z,13Z,16Z,19Z)/20:4(8Z,11Z,14Z,17Z)); TG(20:0/22:5(7Z,10Z,13Z,16Z,19Z)/20:5(5Z,8Z,11Z,14Z,17Z)); TG(20:0/22:5(7Z,10Z,13Z,16Z,19Z)/22:5(7Z,10Z,13Z,16Z,19Z)); TG(20:0/22:5(7Z,10Z,13Z,16Z,19Z)/22:6(4Z,7Z,10Z,13Z,16Z,19Z)); TG(20:0/22:5(7Z,10Z,13Z,16Z,19Z)/O-18:0); TG(20:0/22:6(4Z,7Z,10Z,13Z,16Z,19Z)/20:0); TG(20:0/22:6(4Z,7Z,10Z,13Z,16Z,19Z)/22:0); TG(20:0/22:6(4Z,7Z,10Z,13Z,16Z,19Z)/24:0); TG(20:0/22:6(4Z,7Z,10Z,13Z,16Z,19Z)/14:1(9Z)); TG(20:0/22:6(4Z,7Z,10Z,13Z,16Z,19Z)/16:1(9Z)); TG(20:0/22:6(4Z,7Z,10Z,13Z,16Z,19Z)/18:1(11Z)); TG(20:0/22:6(4Z,7Z,10Z,13Z,16Z,19Z)/18:1(9Z)); TG(20:0/22:6(4Z,7Z,10Z,13Z,16Z,19Z)/20:1(11Z)); TG(20:0/22:6(4Z,7Z,10Z,13Z,16Z,19Z)/20:3(5Z,8Z,11Z)); TG(20:0/22:6(4Z,7Z,10Z,13Z,16Z,19Z)/22:1(13Z)); TG(20:0/22:6(4Z,7Z,10Z,13Z,16Z,19Z)/24:1(15Z)); TG(20:0/22:6(4Z,7Z,10Z,13Z,16Z,19Z)/18:2(9Z,12Z)); TG(20:0/22:6(4Z,7Z,10Z,13Z,16Z,19Z)/18:3(6Z,9Z,12Z)); TG(20:0/22:6(4Z,7Z,10Z,13Z,16Z,19Z)/20:2n6); TG(20:0/22:6(4Z,7Z,10Z,13Z,16Z,19Z)/20:3n6); TG(20:0/22:6(4Z,7Z,10Z,13Z,16Z,19Z)/20:4(5Z,8Z,11Z,14Z)); TG(20:0/22:6(4Z,7Z,10Z,13Z,16Z,19Z)/22:2(13Z,16Z)); TG(20:0/22:6(4Z,7Z,10Z,13Z,16Z,19Z)/22:4(7Z,10Z,13Z,16Z)); TG(20:0/22:6(4Z,7Z,10Z,13Z,16Z,19Z)/22:5(4Z,7Z,10Z,13Z,16Z)); TG(20:0/22:6(4Z,7Z,10Z,13Z,16Z,19Z)/18:3(9Z,12Z,15Z)); TG(20:0/22:6(4Z,7Z,10Z,13Z,16Z,19Z)/18:4(6Z,9Z,12Z,15Z)); TG(20:0/22:6(4Z,7Z,10Z,13Z,16Z,19Z)/20:4(8Z,11Z,14Z,17Z)); TG(20:0/22:6(4Z,7Z,10Z,13Z,16Z,19Z)/20:5(5Z,8Z,11Z,14Z,17Z)); TG(20:0/22:6(4Z,7Z,10Z,13Z,16Z,19Z)/22:5(7Z,10Z,13Z,16Z,19Z)); TG(20:0/22:6(4Z,7Z,10Z,13Z,16Z,19Z)/22:6(4Z,7Z,10Z,13Z,16Z,19Z)); TG(20:0/22:6(4Z,7Z,10Z,13Z,16Z,19Z)/O-18:0); TG(20:0/O-18:0/20:0); TG(20:0/O-18:0/22:0); TG(20:0/O-18:0/24:0); TG(20:0/O-18:0/14:1(9Z)); TG(20:0/O-18:0/16:1(9Z)); TG(20:0/O-18:0/18:1(11Z)); TG(20:0/O-18:0/18:1(9Z)); TG(20:0/O-18:0/20:1(11Z)); TG(20:0/O-18:0/20:3(5Z,8Z,11Z)); TG(20:0/O-18:0/22:1(13Z)); TG(20:0/O-18:0/24:1(15Z)); TG(20:0/O-18:0/18:2(9Z,12Z)); TG(20:0/O-18:0/18:3(6Z,9Z,12Z)); TG(20:0/O-18:0/20:2n6); TG(20:0/O-18:0/20:3n6); TG(20:0/O-18:0/20:4(5Z,8Z,11Z,14Z)); TG(20:0/O-18:0/22:2(13Z,16Z)); TG(20:0/O-18:0/22:4(7Z,10Z,13Z,16Z)); TG(20:0/O-18:0/22:5(4Z,7Z,10Z,13Z,16Z)); TG(20:0/O-18:0/18:3(9Z,12Z,15Z)); TG(20:0/O-18:0/18:4(6Z,9Z,12Z,15Z)); TG(20:0/O-18:0/20:4(8Z,11Z,14Z,17Z)); TG(20:0/O-18:0/20:5(5Z,8Z,11Z,14Z,17Z)); TG(20:0/O-18:0/22:5(7Z,10Z,13Z,16Z,19Z)); TG(20:0/O-18:0/22:6(4Z,7Z,10Z,13Z,16Z,19Z)); TG(22:0/14:0/22:0); TG(22:0/14:0/24:0); TG(22:0/14:0/14:1(9Z)); TG(22:0/14:0/16:1(9Z)); TG(22:0/14:0/18:1(11Z)); TG(22:0/14:0/18:1(9Z)); TG(22:0/14:0/20:1(11Z)); TG(22:0/14:0/20:3(5Z,8Z,11Z)); TG(22:0/14:0/22:1(13Z)); TG(22:0/14:0/24:1(15Z)); TG(22:0/14:0/18:2(9Z,12Z)); TG(22:0/14:0/18:3(6Z,9Z,12Z)); TG(22:0/14:0/20:2n6); TG(22:0/14:0/20:3n6); TG(22:0/14:0/20:4(5Z,8Z,11Z,14Z)); TG(22:0/14:0/22:2(13Z,16Z)); TG(22:0/14:0/22:4(7Z,10Z,13Z,16Z)); TG(22:0/14:0/22:5(4Z,7Z,10Z,13Z,16Z)); TG(22:0/14:0/18:3(9Z,12Z,15Z)); TG(22:0/14:0/18:4(6Z,9Z,12Z,15Z)); TG(22:0/14:0/20:4(8Z,11Z,14Z,17Z)); TG(22:0/14:0/20:5(5Z,8Z,11Z,14Z,17Z)); TG(22:0/14:0/22:5(7Z,10Z,13Z,16Z,19Z)); TG(22:0/14:0/22:6(4Z,7Z,10Z,13Z,16Z,19Z)); TG(22:0/14:0/O-18:0); TG(22:0/15:0/22:0); TG(22:0/15:0/24:0); TG(22:0/15:0/14:1(9Z)); TG(22:0/15:0/16:1(9Z)); TG(22:0/15:0/18:1(11Z)); TG(22:0/15:0/18:1(9Z)); TG(22:0/15:0/20:1(11Z)); TG(22:0/15:0/20:3(5Z,8Z,11Z)); TG(22:0/15:0/22:1(13Z)); TG(22:0/15:0/24:1(15Z)); TG(22:0/15:0/18:2(9Z,12Z)); TG(22:0/15:0/18:3(6Z,9Z,12Z)); TG(22:0/15:0/20:2n6); TG(22:0/15:0/20:3n6); TG(22:0/15:0/20:4(5Z,8Z,11Z,14Z)); TG(22:0/15:0/22:2(13Z,16Z)); TG(22:0/15:0/22:4(7Z,10Z,13Z,16Z)); TG(22:0/15:0/22:5(4Z,7Z,10Z,13Z,16Z)); TG(22:0/15:0/18:3(9Z,12Z,15Z)); TG(22:0/15:0/18:4(6Z,9Z,12Z,15Z)); TG(22:0/15:0/20:4(8Z,11Z,14Z,17Z)); TG(22:0/15:0/20:5(5Z,8Z,11Z,14Z,17Z)); TG(22:0/15:0/22:5(7Z,10Z,13Z,16Z,19Z)); TG(22:0/15:0/22:6(4Z,7Z,10Z,13Z,16Z,19Z)); TG(22:0/15:0/O-18:0); TG(22:0/16:0/22:0); TG(22:0/16:0/24:0); TG(22:0/16:0/14:1(9Z)); TG(22:0/16:0/16:1(9Z)); TG(22:0/16:0/18:1(11Z)); TG(22:0/16:0/18:1(9Z)); TG(22:0/16:0/20:1(11Z)); TG(22:0/16:0/20:3(5Z,8Z,11Z)); TG(22:0/16:0/22:1(13Z)); TG(22:0/16:0/24:1(15Z)); TG(22:0/16:0/18:2(9Z,12Z)); TG(22:0/16:0/18:3(6Z,9Z,12Z)); TG(22:0/16:0/20:2n6); TG(22:0/16:0/20:3n6); TG(22:0/16:0/20:4(5Z,8Z,11Z,14Z)); TG(22:0/16:0/22:2(13Z,16Z)); TG(22:0/16:0/22:4(7Z,10Z,13Z,16Z)); TG(22:0/16:0/22:5(4Z,7Z,10Z,13Z,16Z)); TG(22:0/16:0/18:3(9Z,12Z,15Z)); TG(22:0/16:0/18:4(6Z,9Z,12Z,15Z)); TG(22:0/16:0/20:4(8Z,11Z,14Z,17Z)); TG(22:0/16:0/20:5(5Z,8Z,11Z,14Z,17Z)); TG(22:0/16:0/22:5(7Z,10Z,13Z,16Z,19Z)); TG(22:0/16:0/22:6(4Z,7Z,10Z,13Z,16Z,19Z)); TG(22:0/16:0/O-18:0); TG(22:0/18:0/22:0); TG(22:0/18:0/24:0); TG(22:0/18:0/14:1(9Z)); TG(22:0/18:0/16:1(9Z)); TG(22:0/18:0/18:1(11Z)); TG(22:0/18:0/18:1(9Z)); TG(22:0/18:0/20:1(11Z)); TG(22:0/18:0/20:3(5Z,8Z,11Z)); TG(22:0/18:0/22:1(13Z)); TG(22:0/18:0/24:1(15Z)); TG(22:0/18:0/18:2(9Z,12Z)); TG(22:0/18:0/18:3(6Z,9Z,12Z)); TG(22:0/18:0/20:2n6); TG(22:0/18:0/20:3n6); TG(22:0/18:0/20:4(5Z,8Z,11Z,14Z)); TG(22:0/18:0/22:2(13Z,16Z)); TG(22:0/18:0/22:4(7Z,10Z,13Z,16Z)); TG(22:0/18:0/22:5(4Z,7Z,10Z,13Z,16Z)); TG(22:0/18:0/18:3(9Z,12Z,15Z)); TG(22:0/18:0/18:4(6Z,9Z,12Z,15Z)); TG(22:0/18:0/20:4(8Z,11Z,14Z,17Z)); TG(22:0/18:0/20:5(5Z,8Z,11Z,14Z,17Z)); TG(22:0/18:0/22:5(7Z,10Z,13Z,16Z,19Z)); TG(22:0/18:0/22:6(4Z,7Z,10Z,13Z,16Z,19Z)); TG(22:0/18:0/O-18:0); TG(22:0/20:0/22:0); TG(22:0/20:0/24:0); TG(22:0/20:0/14:1(9Z)); TG(22:0/20:0/16:1(9Z)); TG(22:0/20:0/18:1(11Z)); TG(22:0/20:0/18:1(9Z)); TG(22:0/20:0/20:1(11Z)); TG(22:0/20:0/20:3(5Z,8Z,11Z)); TG(22:0/20:0/22:1(13Z)); TG(22:0/20:0/24:1(15Z)); TG(22:0/20:0/18:2(9Z,12Z)); TG(22:0/20:0/18:3(6Z,9Z,12Z)); TG(22:0/20:0/20:2n6); TG(22:0/20:0/20:3n6); TG(22:0/20:0/20:4(5Z,8Z,11Z,14Z)); TG(22:0/20:0/22:2(13Z,16Z)); TG(22:0/20:0/22:4(7Z,10Z,13Z,16Z)); TG(22:0/20:0/22:5(4Z,7Z,10Z,13Z,16Z)); TG(22:0/20:0/18:3(9Z,12Z,15Z)); TG(22:0/20:0/18:4(6Z,9Z,12Z,15Z)); TG(22:0/20:0/20:4(8Z,11Z,14Z,17Z)); TG(22:0/20:0/20:5(5Z,8Z,11Z,14Z,17Z)); TG(22:0/20:0/22:5(7Z,10Z,13Z,16Z,19Z)); TG(22:0/20:0/22:6(4Z,7Z,10Z,13Z,16Z,19Z)); TG(22:0/20:0/O-18:0); TG(22:0/22:0/22:0); TG(22:0/22:0/24:0); TG(22:0/22:0/14:1(9Z)); TG(22:0/22:0/16:1(9Z)); TG(22:0/22:0/18:1(11Z)); TG(22:0/22:0/18:1(9Z)); TG(22:0/22:0/20:1(11Z)); TG(22:0/22:0/20:3(5Z,8Z,11Z)); TG(22:0/22:0/22:1(13Z)); TG(22:0/22:0/24:1(15Z)); TG(22:0/22:0/18:2(9Z,12Z)); TG(22:0/22:0/18:3(6Z,9Z,12Z)); TG(22:0/22:0/20:2n6); TG(22:0/22:0/20:3n6); TG(22:0/22:0/20:4(5Z,8Z,11Z,14Z)); TG(22:0/22:0/22:2(13Z,16Z)); TG(22:0/22:0/22:4(7Z,10Z,13Z,16Z)); TG(22:0/22:0/22:5(4Z,7Z,10Z,13Z,16Z)); TG(22:0/22:0/18:3(9Z,12Z,15Z)); TG(22:0/22:0/18:4(6Z,9Z,12Z,15Z)); TG(22:0/22:0/20:4(8Z,11Z,14Z,17Z)); TG(22:0/22:0/20:5(5Z,8Z,11Z,14Z,17Z)); TG(22:0/22:0/22:5(7Z,10Z,13Z,16Z,19Z)); TG(22:0/22:0/22:6(4Z,7Z,10Z,13Z,16Z,19Z)); TG(22:0/22:0/O-18:0); TG(22:0/24:0/22:0); TG(22:0/24:0/24:0); TG(22:0/24:0/14:1(9Z)); TG(22:0/24:0/16:1(9Z)); TG(22:0/24:0/18:1(11Z)); TG(22:0/24:0/18:1(9Z)); TG(22:0/24:0/20:1(11Z)); TG(22:0/24:0/20:3(5Z,8Z,11Z)); TG(22:0/24:0/22:1(13Z)); TG(22:0/24:0/24:1(15Z)); TG(22:0/24:0/18:2(9Z,12Z)); TG(22:0/24:0/18:3(6Z,9Z,12Z)); TG(22:0/24:0/20:2n6); TG(22:0/24:0/20:3n6); TG(22:0/24:0/20:4(5Z,8Z,11Z,14Z)); TG(22:0/24:0/22:2(13Z,16Z)); TG(22:0/24:0/22:4(7Z,10Z,13Z,16Z)); TG(22:0/24:0/22:5(4Z,7Z,10Z,13Z,16Z)); TG(22:0/24:0/18:3(9Z,12Z,15Z)); TG(22:0/24:0/18:4(6Z,9Z,12Z,15Z)); TG(22:0/24:0/20:4(8Z,11Z,14Z,17Z)); TG(22:0/24:0/20:5(5Z,8Z,11Z,14Z,17Z)); TG(22:0/24:0/22:5(7Z,10Z,13Z,16Z,19Z)); TG(22:0/24:0/22:6(4Z,7Z,10Z,13Z,16Z,19Z)); TG(22:0/24:0/O-18:0); TG(22:0/14:1(9Z)/22:0); TG(22:0/14:1(9Z)/24:0); TG(22:0/14:1(9Z)/14:1(9Z)); TG(22:0/14:1(9Z)/16:1(9Z)); TG(22:0/14:1(9Z)/18:1(11Z)); TG(22:0/14:1(9Z)/18:1(9Z)); TG(22:0/14:1(9Z)/20:1(11Z)); TG(22:0/14:1(9Z)/20:3(5Z,8Z,11Z)); TG(22:0/14:1(9Z)/22:1(13Z)); TG(22:0/14:1(9Z)/24:1(15Z)); TG(22:0/14:1(9Z)/18:2(9Z,12Z)); TG(22:0/14:1(9Z)/18:3(6Z,9Z,12Z)); TG(22:0/14:1(9Z)/20:2n6); TG(22:0/14:1(9Z)/20:3n6); TG(22:0/14:1(9Z)/20:4(5Z,8Z,11Z,14Z)); TG(22:0/14:1(9Z)/22:2(13Z,16Z)); TG(22:0/14:1(9Z)/22:4(7Z,10Z,13Z,16Z)); TG(22:0/14:1(9Z)/22:5(4Z,7Z,10Z,13Z,16Z)); TG(22:0/14:1(9Z)/18:3(9Z,12Z,15Z)); TG(22:0/14:1(9Z)/18:4(6Z,9Z,12Z,15Z)); TG(22:0/14:1(9Z)/20:4(8Z,11Z,14Z,17Z)); TG(22:0/14:1(9Z)/20:5(5Z,8Z,11Z,14Z,17Z)); TG(22:0/14:1(9Z)/22:5(7Z,10Z,13Z,16Z,19Z)); TG(22:0/14:1(9Z)/22:6(4Z,7Z,10Z,13Z,16Z,19Z)); TG(22:0/14:1(9Z)/O-18:0); TG(22:0/16:1(9Z)/22:0); TG(22:0/16:1(9Z)/24:0); TG(22:0/16:1(9Z)/14:1(9Z)); TG(22:0/16:1(9Z)/16:1(9Z)); TG(22:0/16:1(9Z)/18:1(11Z)); TG(22:0/16:1(9Z)/18:1(9Z)); TG(22:0/16:1(9Z)/20:1(11Z)); TG(22:0/16:1(9Z)/20:3(5Z,8Z,11Z)); TG(22:0/16:1(9Z)/22:1(13Z)); TG(22:0/16:1(9Z)/24:1(15Z)); TG(22:0/16:1(9Z)/18:2(9Z,12Z)); TG(22:0/16:1(9Z)/18:3(6Z,9Z,12Z)); TG(22:0/16:1(9Z)/20:2n6); TG(22:0/16:1(9Z)/20:3n6); TG(22:0/16:1(9Z)/20:4(5Z,8Z,11Z,14Z)); TG(22:0/16:1(9Z)/22:2(13Z,16Z)); TG(22:0/16:1(9Z)/22:4(7Z,10Z,13Z,16Z)); TG(22:0/16:1(9Z)/22:5(4Z,7Z,10Z,13Z,16Z)); TG(22:0/16:1(9Z)/18:3(9Z,12Z,15Z)); TG(22:0/16:1(9Z)/18:4(6Z,9Z,12Z,15Z)); TG(22:0/16:1(9Z)/20:4(8Z,11Z,14Z,17Z)); TG(22:0/16:1(9Z)/20:5(5Z,8Z,11Z,14Z,17Z)); TG(22:0/16:1(9Z)/22:5(7Z,10Z,13Z,16Z,19Z)); TG(22:0/16:1(9Z)/22:6(4Z,7Z,10Z,13Z,16Z,19Z)); TG(22:0/16:1(9Z)/O-18:0); TG(22:0/18:1(11Z)/22:0); TG(22:0/18:1(11Z)/24:0); TG(22:0/18:1(11Z)/14:1(9Z)); TG(22:0/18:1(11Z)/16:1(9Z)); TG(22:0/18:1(11Z)/18:1(11Z)); TG(22:0/18:1(11Z)/18:1(9Z)); TG(22:0/18:1(11Z)/20:1(11Z)); TG(22:0/18:1(11Z)/20:3(5Z,8Z,11Z)); TG(22:0/18:1(11Z)/22:1(13Z)); TG(22:0/18:1(11Z)/24:1(15Z)); TG(22:0/18:1(11Z)/18:2(9Z,12Z)); TG(22:0/18:1(11Z)/18:3(6Z,9Z,12Z)); TG(22:0/18:1(11Z)/20:2n6); TG(22:0/18:1(11Z)/20:3n6); TG(22:0/18:1(11Z)/20:4(5Z,8Z,11Z,14Z)); TG(22:0/18:1(11Z)/22:2(13Z,16Z)); TG(22:0/18:1(11Z)/22:4(7Z,10Z,13Z,16Z)); TG(22:0/18:1(11Z)/22:5(4Z,7Z,10Z,13Z,16Z)); TG(22:0/18:1(11Z)/18:3(9Z,12Z,15Z)); TG(22:0/18:1(11Z)/18:4(6Z,9Z,12Z,15Z)); TG(22:0/18:1(11Z)/20:4(8Z,11Z,14Z,17Z)); TG(22:0/18:1(11Z)/20:5(5Z,8Z,11Z,14Z,17Z)); TG(22:0/18:1(11Z)/22:5(7Z,10Z,13Z,16Z,19Z)); TG(22:0/18:1(11Z)/22:6(4Z,7Z,10Z,13Z,16Z,19Z)); TG(22:0/18:1(11Z)/O-18:0); TG(22:0/18:1(9Z)/22:0); TG(22:0/18:1(9Z)/24:0); TG(22:0/18:1(9Z)/14:1(9Z)); TG(22:0/18:1(9Z)/16:1(9Z)); TG(22:0/18:1(9Z)/18:1(11Z)); TG(22:0/18:1(9Z)/18:1(9Z)); TG(22:0/18:1(9Z)/20:1(11Z)); TG(22:0/18:1(9Z)/20:3(5Z,8Z,11Z)); TG(22:0/18:1(9Z)/22:1(13Z)); TG(22:0/18:1(9Z)/24:1(15Z)); TG(22:0/18:1(9Z)/18:2(9Z,12Z)); TG(22:0/18:1(9Z)/18:3(6Z,9Z,12Z)); TG(22:0/18:1(9Z)/20:2n6); TG(22:0/18:1(9Z)/20:3n6); TG(22:0/18:1(9Z)/20:4(5Z,8Z,11Z,14Z)); TG(22:0/18:1(9Z)/22:2(13Z,16Z)); TG(22:0/18:1(9Z)/22:4(7Z,10Z,13Z,16Z)); TG(22:0/18:1(9Z)/22:5(4Z,7Z,10Z,13Z,16Z)); TG(22:0/18:1(9Z)/18:3(9Z,12Z,15Z)); TG(22:0/18:1(9Z)/18:4(6Z,9Z,12Z,15Z)); TG(22:0/18:1(9Z)/20:4(8Z,11Z,14Z,17Z)); TG(22:0/18:1(9Z)/20:5(5Z,8Z,11Z,14Z,17Z)); TG(22:0/18:1(9Z)/22:5(7Z,10Z,13Z,16Z,19Z)); TG(22:0/18:1(9Z)/22:6(4Z,7Z,10Z,13Z,16Z,19Z)); TG(22:0/18:1(9Z)/O-18:0); TG(22:0/20:1(11Z)/22:0); TG(22:0/20:1(11Z)/24:0); TG(22:0/20:1(11Z)/14:1(9Z)); TG(22:0/20:1(11Z)/16:1(9Z)); TG(22:0/20:1(11Z)/18:1(11Z)); TG(22:0/20:1(11Z)/18:1(9Z)); TG(22:0/20:1(11Z)/20:1(11Z)); TG(22:0/20:1(11Z)/20:3(5Z,8Z,11Z)); TG(22:0/20:1(11Z)/22:1(13Z)); TG(22:0/20:1(11Z)/24:1(15Z)); TG(22:0/20:1(11Z)/18:2(9Z,12Z)); TG(22:0/20:1(11Z)/18:3(6Z,9Z,12Z)); TG(22:0/20:1(11Z)/20:2n6); TG(22:0/20:1(11Z)/20:3n6); TG(22:0/20:1(11Z)/20:4(5Z,8Z,11Z,14Z)); TG(22:0/20:1(11Z)/22:2(13Z,16Z)); TG(22:0/20:1(11Z)/22:4(7Z,10Z,13Z,16Z)); TG(22:0/20:1(11Z)/22:5(4Z,7Z,10Z,13Z,16Z)); TG(22:0/20:1(11Z)/18:3(9Z,12Z,15Z)); TG(22:0/20:1(11Z)/18:4(6Z,9Z,12Z,15Z)); TG(22:0/20:1(11Z)/20:4(8Z,11Z,14Z,17Z)); TG(22:0/20:1(11Z)/20:5(5Z,8Z,11Z,14Z,17Z)); TG(22:0/20:1(11Z)/22:5(7Z,10Z,13Z,16Z,19Z)); TG(22:0/20:1(11Z)/22:6(4Z,7Z,10Z,13Z,16Z,19Z)); TG(22:0/20:1(11Z)/O-18:0); TG(22:0/20:3(5Z,8Z,11Z)/22:0); TG(22:0/20:3(5Z,8Z,11Z)/24:0); TG(22:0/20:3(5Z,8Z,11Z)/14:1(9Z)); TG(22:0/20:3(5Z,8Z,11Z)/16:1(9Z)); TG(22:0/20:3(5Z,8Z,11Z)/18:1(11Z)); TG(22:0/20:3(5Z,8Z,11Z)/18:1(9Z)); TG(22:0/20:3(5Z,8Z,11Z)/20:1(11Z)); TG(22:0/20:3(5Z,8Z,11Z)/20:3(5Z,8Z,11Z)); TG(22:0/20:3(5Z,8Z,11Z)/22:1(13Z)); TG(22:0/20:3(5Z,8Z,11Z)/24:1(15Z)); TG(22:0/20:3(5Z,8Z,11Z)/18:2(9Z,12Z)); TG(22:0/20:3(5Z,8Z,11Z)/18:3(6Z,9Z,12Z)); TG(22:0/20:3(5Z,8Z,11Z)/20:2n6); TG(22:0/20:3(5Z,8Z,11Z)/20:3n6); TG(22:0/20:3(5Z,8Z,11Z)/20:4(5Z,8Z,11Z,14Z)); TG(22:0/20:3(5Z,8Z,11Z)/22:2(13Z,16Z)); TG(22:0/20:3(5Z,8Z,11Z)/22:4(7Z,10Z,13Z,16Z)); TG(22:0/20:3(5Z,8Z,11Z)/22:5(4Z,7Z,10Z,13Z,16Z)); TG(22:0/20:3(5Z,8Z,11Z)/18:3(9Z,12Z,15Z)); TG(22:0/20:3(5Z,8Z,11Z)/18:4(6Z,9Z,12Z,15Z)); TG(22:0/20:3(5Z,8Z,11Z)/20:4(8Z,11Z,14Z,17Z)); TG(22:0/20:3(5Z,8Z,11Z)/20:5(5Z,8Z,11Z,14Z,17Z)); TG(22:0/20:3(5Z,8Z,11Z)/22:5(7Z,10Z,13Z,16Z,19Z)); TG(22:0/20:3(5Z,8Z,11Z)/22:6(4Z,7Z,10Z,13Z,16Z,19Z)); TG(22:0/20:3(5Z,8Z,11Z)/O-18:0); TG(22:0/22:1(13Z)/22:0); TG(22:0/22:1(13Z)/24:0); TG(22:0/22:1(13Z)/14:1(9Z)); TG(22:0/22:1(13Z)/16:1(9Z)); TG(22:0/22:1(13Z)/18:1(11Z)); TG(22:0/22:1(13Z)/18:1(9Z)); TG(22:0/22:1(13Z)/20:1(11Z)); TG(22:0/22:1(13Z)/20:3(5Z,8Z,11Z)); TG(22:0/22:1(13Z)/22:1(13Z)); TG(22:0/22:1(13Z)/24:1(15Z)); TG(22:0/22:1(13Z)/18:2(9Z,12Z)); TG(22:0/22:1(13Z)/18:3(6Z,9Z,12Z)); TG(22:0/22:1(13Z)/20:2n6); TG(22:0/22:1(13Z)/20:3n6); TG(22:0/22:1(13Z)/20:4(5Z,8Z,11Z,14Z)); TG(22:0/22:1(13Z)/22:2(13Z,16Z)); TG(22:0/22:1(13Z)/22:4(7Z,10Z,13Z,16Z)); TG(22:0/22:1(13Z)/22:5(4Z,7Z,10Z,13Z,16Z)); TG(22:0/22:1(13Z)/18:3(9Z,12Z,15Z)); TG(22:0/22:1(13Z)/18:4(6Z,9Z,12Z,15Z)); TG(22:0/22:1(13Z)/20:4(8Z,11Z,14Z,17Z)); TG(22:0/22:1(13Z)/20:5(5Z,8Z,11Z,14Z,17Z)); TG(22:0/22:1(13Z)/22:5(7Z,10Z,13Z,16Z,19Z)); TG(22:0/22:1(13Z)/22:6(4Z,7Z,10Z,13Z,16Z,19Z)); TG(22:0/22:1(13Z)/O-18:0); TG(22:0/24:1(15Z)/22:0); TG(22:0/24:1(15Z)/24:0); TG(22:0/24:1(15Z)/14:1(9Z)); TG(22:0/24:1(15Z)/16:1(9Z)); TG(22:0/24:1(15Z)/18:1(11Z)); TG(22:0/24:1(15Z)/18:1(9Z)); TG(22:0/24:1(15Z)/20:1(11Z)); TG(22:0/24:1(15Z)/20:3(5Z,8Z,11Z)); TG(22:0/24:1(15Z)/22:1(13Z)); TG(22:0/24:1(15Z)/24:1(15Z)); TG(22:0/24:1(15Z)/18:2(9Z,12Z)); TG(22:0/24:1(15Z)/18:3(6Z,9Z,12Z)); TG(22:0/24:1(15Z)/20:2n6); TG(22:0/24:1(15Z)/20:3n6); TG(22:0/24:1(15Z)/20:4(5Z,8Z,11Z,14Z)); TG(22:0/24:1(15Z)/22:2(13Z,16Z)); TG(22:0/24:1(15Z)/22:4(7Z,10Z,13Z,16Z)); TG(22:0/24:1(15Z)/22:5(4Z,7Z,10Z,13Z,16Z)); TG(22:0/24:1(15Z)/18:3(9Z,12Z,15Z)); TG(22:0/24:1(15Z)/18:4(6Z,9Z,12Z,15Z)); TG(22:0/24:1(15Z)/20:4(8Z,11Z,14Z,17Z)); TG(22:0/24:1(15Z)/20:5(5Z,8Z,11Z,14Z,17Z)); TG(22:0/24:1(15Z)/22:5(7Z,10Z,13Z,16Z,19Z)); TG(22:0/24:1(15Z)/22:6(4Z,7Z,10Z,13Z,16Z,19Z)); TG(22:0/24:1(15Z)/O-18:0); TG(22:0/18:2(9Z,12Z)/22:0); TG(22:0/18:2(9Z,12Z)/24:0); TG(22:0/18:2(9Z,12Z)/14:1(9Z)); TG(22:0/18:2(9Z,12Z)/16:1(9Z)); TG(22:0/18:2(9Z,12Z)/18:1(11Z)); TG(22:0/18:2(9Z,12Z)/18:1(9Z)); TG(22:0/18:2(9Z,12Z)/20:1(11Z)); TG(22:0/18:2(9Z,12Z)/20:3(5Z,8Z,11Z)); TG(22:0/18:2(9Z,12Z)/22:1(13Z)); TG(22:0/18:2(9Z,12Z)/24:1(15Z)); TG(22:0/18:2(9Z,12Z)/18:2(9Z,12Z)); TG(22:0/18:2(9Z,12Z)/18:3(6Z,9Z,12Z)); TG(22:0/18:2(9Z,12Z)/20:2n6); TG(22:0/18:2(9Z,12Z)/20:3n6); TG(22:0/18:2(9Z,12Z)/20:4(5Z,8Z,11Z,14Z)); TG(22:0/18:2(9Z,12Z)/22:2(13Z,16Z)); TG(22:0/18:2(9Z,12Z)/22:4(7Z,10Z,13Z,16Z)); TG(22:0/18:2(9Z,12Z)/22:5(4Z,7Z,10Z,13Z,16Z)); TG(22:0/18:2(9Z,12Z)/18:3(9Z,12Z,15Z)); TG(22:0/18:2(9Z,12Z)/18:4(6Z,9Z,12Z,15Z)); TG(22:0/18:2(9Z,12Z)/20:4(8Z,11Z,14Z,17Z)); TG(22:0/18:2(9Z,12Z)/20:5(5Z,8Z,11Z,14Z,17Z)); TG(22:0/18:2(9Z,12Z)/22:5(7Z,10Z,13Z,16Z,19Z)); TG(22:0/18:2(9Z,12Z)/22:6(4Z,7Z,10Z,13Z,16Z,19Z)); TG(22:0/18:2(9Z,12Z)/O-18:0); TG(22:0/18:3(6Z,9Z,12Z)/22:0); TG(22:0/18:3(6Z,9Z,12Z)/24:0); TG(22:0/18:3(6Z,9Z,12Z)/14:1(9Z)); TG(22:0/18:3(6Z,9Z,12Z)/16:1(9Z)); TG(22:0/18:3(6Z,9Z,12Z)/18:1(11Z)); TG(22:0/18:3(6Z,9Z,12Z)/18:1(9Z)); TG(22:0/18:3(6Z,9Z,12Z)/20:1(11Z)); TG(22:0/18:3(6Z,9Z,12Z)/20:3(5Z,8Z,11Z)); TG(22:0/18:3(6Z,9Z,12Z)/22:1(13Z)); TG(22:0/18:3(6Z,9Z,12Z)/24:1(15Z)); TG(22:0/18:3(6Z,9Z,12Z)/18:2(9Z,12Z)); TG(22:0/18:3(6Z,9Z,12Z)/18:3(6Z,9Z,12Z)); TG(22:0/18:3(6Z,9Z,12Z)/20:2n6); TG(22:0/18:3(6Z,9Z,12Z)/20:3n6); TG(22:0/18:3(6Z,9Z,12Z)/20:4(5Z,8Z,11Z,14Z)); TG(22:0/18:3(6Z,9Z,12Z)/22:2(13Z,16Z)); TG(22:0/18:3(6Z,9Z,12Z)/22:4(7Z,10Z,13Z,16Z)); TG(22:0/18:3(6Z,9Z,12Z)/22:5(4Z,7Z,10Z,13Z,16Z)); TG(22:0/18:3(6Z,9Z,12Z)/18:3(9Z,12Z,15Z)); TG(22:0/18:3(6Z,9Z,12Z)/18:4(6Z,9Z,12Z,15Z)); TG(22:0/18:3(6Z,9Z,12Z)/20:4(8Z,11Z,14Z,17Z)); TG(22:0/18:3(6Z,9Z,12Z)/20:5(5Z,8Z,11Z,14Z,17Z)); TG(22:0/18:3(6Z,9Z,12Z)/22:5(7Z,10Z,13Z,16Z,19Z)); TG(22:0/18:3(6Z,9Z,12Z)/22:6(4Z,7Z,10Z,13Z,16Z,19Z)); TG(22:0/18:3(6Z,9Z,12Z)/O-18:0); TG(22:0/20:2n6/22:0); TG(22:0/20:2n6/24:0); TG(22:0/20:2n6/14:1(9Z)); TG(22:0/20:2n6/16:1(9Z)); TG(22:0/20:2n6/18:1(11Z)); TG(22:0/20:2n6/18:1(9Z)); TG(22:0/20:2n6/20:1(11Z)); TG(22:0/20:2n6/20:3(5Z,8Z,11Z)); TG(22:0/20:2n6/22:1(13Z)); TG(22:0/20:2n6/24:1(15Z)); TG(22:0/20:2n6/18:2(9Z,12Z)); TG(22:0/20:2n6/18:3(6Z,9Z,12Z)); TG(22:0/20:2n6/20:2n6); TG(22:0/20:2n6/20:3n6); TG(22:0/20:2n6/20:4(5Z,8Z,11Z,14Z)); TG(22:0/20:2n6/22:2(13Z,16Z)); TG(22:0/20:2n6/22:4(7Z,10Z,13Z,16Z)); TG(22:0/20:2n6/22:5(4Z,7Z,10Z,13Z,16Z)); TG(22:0/20:2n6/18:3(9Z,12Z,15Z)); TG(22:0/20:2n6/18:4(6Z,9Z,12Z,15Z)); TG(22:0/20:2n6/20:4(8Z,11Z,14Z,17Z)); TG(22:0/20:2n6/20:5(5Z,8Z,11Z,14Z,17Z)); TG(22:0/20:2n6/22:5(7Z,10Z,13Z,16Z,19Z)); TG(22:0/20:2n6/22:6(4Z,7Z,10Z,13Z,16Z,19Z)); TG(22:0/20:2n6/O-18:0); TG(22:0/20:3n6/22:0); TG(22:0/20:3n6/24:0); TG(22:0/20:3n6/14:1(9Z)); TG(22:0/20:3n6/16:1(9Z)); TG(22:0/20:3n6/18:1(11Z)); TG(22:0/20:3n6/18:1(9Z)); TG(22:0/20:3n6/20:1(11Z)); TG(22:0/20:3n6/20:3(5Z,8Z,11Z)); TG(22:0/20:3n6/22:1(13Z)); TG(22:0/20:3n6/24:1(15Z)); TG(22:0/20:3n6/18:2(9Z,12Z)); TG(22:0/20:3n6/18:3(6Z,9Z,12Z)); TG(22:0/20:3n6/20:2n6); TG(22:0/20:3n6/20:3n6); TG(22:0/20:3n6/20:4(5Z,8Z,11Z,14Z)); TG(22:0/20:3n6/22:2(13Z,16Z)); TG(22:0/20:3n6/22:4(7Z,10Z,13Z,16Z)); TG(22:0/20:3n6/22:5(4Z,7Z,10Z,13Z,16Z)); TG(22:0/20:3n6/18:3(9Z,12Z,15Z)); TG(22:0/20:3n6/18:4(6Z,9Z,12Z,15Z)); TG(22:0/20:3n6/20:4(8Z,11Z,14Z,17Z)); TG(22:0/20:3n6/20:5(5Z,8Z,11Z,14Z,17Z)); TG(22:0/20:3n6/22:5(7Z,10Z,13Z,16Z,19Z)); TG(22:0/20:3n6/22:6(4Z,7Z,10Z,13Z,16Z,19Z)); TG(22:0/20:3n6/O-18:0); TG(22:0/20:4(5Z,8Z,11Z,14Z)/22:0); TG(22:0/20:4(5Z,8Z,11Z,14Z)/24:0); TG(22:0/20:4(5Z,8Z,11Z,14Z)/14:1(9Z)); TG(22:0/20:4(5Z,8Z,11Z,14Z)/16:1(9Z)); TG(22:0/20:4(5Z,8Z,11Z,14Z)/18:1(11Z)); TG(22:0/20:4(5Z,8Z,11Z,14Z)/18:1(9Z)); TG(22:0/20:4(5Z,8Z,11Z,14Z)/20:1(11Z)); TG(22:0/20:4(5Z,8Z,11Z,14Z)/20:3(5Z,8Z,11Z)); TG(22:0/20:4(5Z,8Z,11Z,14Z)/22:1(13Z)); TG(22:0/20:4(5Z,8Z,11Z,14Z)/24:1(15Z)); TG(22:0/20:4(5Z,8Z,11Z,14Z)/18:2(9Z,12Z)); TG(22:0/20:4(5Z,8Z,11Z,14Z)/18:3(6Z,9Z,12Z)); TG(22:0/20:4(5Z,8Z,11Z,14Z)/20:2n6); TG(22:0/20:4(5Z,8Z,11Z,14Z)/20:3n6); TG(22:0/20:4(5Z,8Z,11Z,14Z)/20:4(5Z,8Z,11Z,14Z)); TG(22:0/20:4(5Z,8Z,11Z,14Z)/22:2(13Z,16Z)); TG(22:0/20:4(5Z,8Z,11Z,14Z)/22:4(7Z,10Z,13Z,16Z)); TG(22:0/20:4(5Z,8Z,11Z,14Z)/22:5(4Z,7Z,10Z,13Z,16Z)); TG(22:0/20:4(5Z,8Z,11Z,14Z)/18:3(9Z,12Z,15Z)); TG(22:0/20:4(5Z,8Z,11Z,14Z)/18:4(6Z,9Z,12Z,15Z)); TG(22:0/20:4(5Z,8Z,11Z,14Z)/20:4(8Z,11Z,14Z,17Z)); TG(22:0/20:4(5Z,8Z,11Z,14Z)/20:5(5Z,8Z,11Z,14Z,17Z)); TG(22:0/20:4(5Z,8Z,11Z,14Z)/22:5(7Z,10Z,13Z,16Z,19Z)); TG(22:0/20:4(5Z,8Z,11Z,14Z)/22:6(4Z,7Z,10Z,13Z,16Z,19Z)); TG(22:0/20:4(5Z,8Z,11Z,14Z)/O-18:0); TG(22:0/22:2(13Z,16Z)/22:0); TG(22:0/22:2(13Z,16Z)/24:0); TG(22:0/22:2(13Z,16Z)/14:1(9Z)); TG(22:0/22:2(13Z,16Z)/16:1(9Z)); TG(22:0/22:2(13Z,16Z)/18:1(11Z)); TG(22:0/22:2(13Z,16Z)/18:1(9Z)); TG(22:0/22:2(13Z,16Z)/20:1(11Z)); TG(22:0/22:2(13Z,16Z)/20:3(5Z,8Z,11Z)); TG(22:0/22:2(13Z,16Z)/22:1(13Z)); TG(22:0/22:2(13Z,16Z)/24:1(15Z)); TG(22:0/22:2(13Z,16Z)/18:2(9Z,12Z)); TG(22:0/22:2(13Z,16Z)/18:3(6Z,9Z,12Z)); TG(22:0/22:2(13Z,16Z)/20:2n6); TG(22:0/22:2(13Z,16Z)/20:3n6); TG(22:0/22:2(13Z,16Z)/20:4(5Z,8Z,11Z,14Z)); TG(22:0/22:2(13Z,16Z)/22:2(13Z,16Z)); TG(22:0/22:2(13Z,16Z)/22:4(7Z,10Z,13Z,16Z)); TG(22:0/22:2(13Z,16Z)/22:5(4Z,7Z,10Z,13Z,16Z)); TG(22:0/22:2(13Z,16Z)/18:3(9Z,12Z,15Z)); TG(22:0/22:2(13Z,16Z)/18:4(6Z,9Z,12Z,15Z)); TG(22:0/22:2(13Z,16Z)/20:4(8Z,11Z,14Z,17Z)); TG(22:0/22:2(13Z,16Z)/20:5(5Z,8Z,11Z,14Z,17Z)); TG(22:0/22:2(13Z,16Z)/22:5(7Z,10Z,13Z,16Z,19Z)); TG(22:0/22:2(13Z,16Z)/22:6(4Z,7Z,10Z,13Z,16Z,19Z))